Pseudomonas_putida_KT2440_SEED_model (Fxe/biomodels): Biosynthesis of unsaturated fatty acids
Organism: Pseudomonas putida KT2440
10 reactions and 1 gene.
The model file names no subsystems; reactions are grouped by the subsystem or pathway that their identifiers have in BiGG, VMH, KEGG or MetaCyc, so a group may be only a fragment of its pathway.

1. rxn11726, EC 3.1.2.-
   H2O + (7Z,10Z,13Z,16Z)-Docosatetraenoyl-CoA <-> CoA + 2 H+ + Adrenic acid  (cytosol_0)
   Genes: PP_1617

2. rxn11723, EC 3.1.2.-
   H2O + Nervonoyl-CoA <-> CoA + 2 H+ + Nervonic acid  (cytosol_0)
   Genes: PP_1617

3. rxn11724, EC 3.1.2.-
   H2O + (7Z,10Z,13Z,16Z,19Z)-Docosapentaenoyl-CoA <-> CoA + 2 H+ + Docosapentaenoic acid  (cytosol_0)
   Genes: PP_1617

4. rxn11721, EC 3.1.2.-
   H2O + Icosenoyl-CoA <-> CoA + 2 H+ + Icosenoic acid  (cytosol_0)
   Genes: PP_1617

5. rxn11719, EC 3.1.2.-
   H2O + Behenoyl-CoA <-> CoA + H+ + Docosanoate  (cytosol_0)
   Genes: PP_1617

6. rxn11722, EC 3.1.2.-
   H2O + Docosenoyl-CoA <-> CoA + 2 H+ + Erucic acid  (cytosol_0)
   Genes: PP_1617

7. rxn11801, EC 3.1.2.-
   H2O + (13Z,16Z)-Docosadi-13,16-enoyl-CoA <-> CoA + 2 H+ + 13,16-Docosadienoic acid  (cytosol_0)
   Genes: PP_1617

8. rxn11727, EC 3.1.2.-
   H2O + (11Z,14Z,17Z)-Icosatrienoyl-CoA <-> CoA + 2 H+ + ETA  (cytosol_0)
   Genes: PP_1617

9. rxn11720, EC 3.1.2.-
   H2O + Lignoceroyl-CoA <-> CoA + 2 H+ + tetracosanoate  (cytosol_0)
   Genes: PP_1617

10. rxn11725, EC 3.1.2.-
   H2O + (11Z,14Z)-Icosadienoyl-CoA <-> CoA + 2 H+ + Icosadienoic acid  (cytosol_0)
   Genes: PP_1617